Purine metabolism in Borrelia turicatae
Subsystem of 142.3 (emmamglass/Bacterial_Pathogens_GENRE_Database), a genome-scale metabolic model of Borrelia turicatae. It holds 54 reactions and 49 genes.
The model file names no subsystems; reactions are grouped by the subsystem or pathway that their identifiers have in BiGG, VMH, KEGG or MetaCyc, so a group may be only a fragment of its pathway.
The model names genes by KEGG entries, such as egv:EGCR1_12365. These are probably homologs, not this organism's own genes.

- SAICAR <=> Fumarate + AICAR in the cytosol. 6-N-(1,2-Dicarboxyethyl)Amp Amp-Lyase (EC 4.3.2.2), encoded by btu:BT0421C.
- Adenylosuccinate <=> AMP + Fumarate in the cytosol. 6-N-(1,2-dicarboxyethyl)AMP AMP-lyase (EC 4.3.2.2), encoded by btu:BT0421C.
- 10-Formyltetrahydrofolate + AICAR <=> Tetrahydrofolate + FAICAR in the cytosol. 10-Formyltetrahydrofolate:5'-Phosphoribosyl-5-Amino-4-Imidazolecarboxamide Formyltransferase (EC 2.1.2.3), no gene assigned.
- FAICAR => H2O + IMP in the cytosol. IMP 1,2-hydrolase (decyclizing) (EC 2.1.2.3, 3.5.4.10), no gene assigned.
- H2O + NAD + IMP <=> NADH + H+ + XMP in the cytosol. IMP dehydrogenase (EC 1.1.1.205), encoded by egv:EGCR1_12365 or btu:BT0_B04.
- ATP + NH3 + XMP => PPi + AMP + 3 H+ + GMP in the cytosol. Gmp Synthetase (EC 6.3.4.1, 6.3.5.2), encoded by btu:BT0_B05.
- ATP + H+ + GMP <=> ADP + GDP in the cytosol. Guanylate Kinase (EC 2.7.4.8), encoded by btg:BTB_502p06140.
- H2O + ATP + L-Glutamine + XMP => PPi + AMP + L-Glutamate + 3 H+ + GMP in the cytosol. GMP synthase (EC 6.3.5.2), encoded by btu:BT0_B05.
- GTP + L-Aspartate + IMP => Phosphate + GDP + 2 H+ + Adenylosuccinate in the cytosol. ADENYLOSUCCINATE-SYNTHASE-RXN (EC 6.3.4.4), encoded by btu:BT0421B.
- ATP + GTP <=> 2 H+ + Guanosine 5'-triphosphate,3'-diphosphate + AMP in the cytosol. Gtp Diphosphokinase (EC 2.7.6.5), encoded by btu:BT0198.
- H2O + Guanosine 5'-triphosphate,3'-diphosphate => Phosphate + H+ + Guanosine 3',5'-bis(diphosphate) in the cytosol. Guanosine-5'-Triphosphate,3'-Diphosphate Pyrophosphatase (EC 3.6.1.11, 3.6.1.40), encoded by tcm:HL41_06670.
- H2O + Guanosine 3',5'-bis(diphosphate) => PPi + GDP in the cytosol. Guanosine-3',5'-bis(diphosphate) 3'-pyrophosphohydrolase (EC 3.1.7.2), encoded by btu:BT0198.
- APS + PPi => Sulfate + ATP in the cytosol. Sulfate Adenylyltransferase (EC 2.7.7.4), encoded by fsi:Flexsi_0312 or aol:S58_11700 or ahu:A6A40_03165 or aar:Acear_2132 or rpd:RPD_1153.
- ATP + APS <=> 3-phosphoadenylylsulfate + ADP + H+ in the cytosol. Adenylylsulfate Kinase (EC 2.7.1.25), encoded by fsi:Flexsi_0312 or aol:S58_11700 or ahu:A6A40_03165 or aar:Acear_2132 or rpd:RPD_1153.
- Adenine + PRPP => PPi + AMP + H+ in the cytosol. ADENPRIBOSYLTRAN-RXN (EC 2.4.2.7, 2.4.2.8), encoded by geo:Geob_1621 or syf:Synpcc7942_2454 or btu:BT0777 or btu:BT0421A.
- Guanine + PRPP => GMP + PPi + H+ in the cytosol. Diphosphate 5-Phospho-Alpha-D-Ribosyltransferase (EC 2.4.2.22, 2.4.2.7, 2.4.2.8), encoded by geo:Geob_1621 or syf:Synpcc7942_2454 or btu:BT0777 or btu:BT0421A.
- XAN + PRPP => XMP + PPi + H+ in the cytosol. Xmp:Pyrophosphate Phosphoribosyltransferase (EC 2.4.2.22, 2.4.2.8), encoded by geo:Geob_1621 or btu:BT0421A.
- 5-Amino-4-imidazolecarboxyamide + PRPP => AICAR + PPi + H+ in the cytosol. 1-(5'-Phosphoribosyl)-5-Amino-4-Imidazolecarboxamide:Pyrophosphate Phosphoribosyltransferase (EC 2.4.2.7), encoded by syf:Synpcc7942_2454 or btu:BT0777.
- Phosphoenolpyruvate + GDP + H+ <=> Pyruvate + GTP in the cytosol. GTP:pyruvate 2-O-phosphotransferase (EC 2.7.1.40), encoded by btu:BT0348.
- dGDP + Phosphoenolpyruvate + H+ <=> dGTP + Pyruvate in the cytosol. dATP:pyruvate O2-phosphotransferase (EC 2.7.1.40), encoded by btu:BT0348.
- dADP + Phosphoenolpyruvate + H+ <=> dATP + Pyruvate in the cytosol. dATP:pyruvate 2-O-phosphotransferase (EC 2.7.1.40), encoded by btu:BT0348.
- ATP + dADP <=> ADP + dATP in the cytosol. Dadp Phosphotransferase (EC 2.7.4.6), encoded by btu:BT0463.
- ATP + dGDP <=> ADP + dGTP in the cytosol. Dgdp Phosphotransferase (EC 2.7.4.6), encoded by btu:BT0463.
- H2O + dGTP => PPi + 2 H+ + dGMP in the cytosol. 2'-Deoxyguanosine 5'-triphosphate diphosphohydrolase (EC 3.6.1.-, 3.6.1.19), encoded by btu:BT0247.
- dGMP + ATP + H+ <=> ADP + dGDP in the cytosol. Dgmp Phosphotransferase (EC 2.7.4.12, 2.7.4.8), encoded by btg:BTB_502p06140.
- GDP + trdrd <=> H2O + dGDP + trdox in the cytosol. 2'-Deoxyguanosine 5'-diphosphate:oxidized-thioredoxin (EC 1.17.4.1), encoded by bane:N187_A26 or bdu:BDU_1075 or pzi:CWO85_01355.
- ADP + trdrd <=> H2O + dADP + trdox in the cytosol. 2'-Deoxyadenosine 5'-diphosphate:oxidized-thioredoxin (EC 1.17.4.1), encoded by bane:N187_A26 or bdu:BDU_1075 or pzi:CWO85_01355.
- dAMP + ATP + H+ <=> ADP + dADP in the cytosol. Atp:Damp Phosphotransferase (EC 2.7.4.11, 2.7.4.3), encoded by btu:BT0417.
- IDP + ATP <=> ITP + ADP in the cytosol. ATP:IDP phosphotransferase (EC 2.7.4.6), encoded by btu:BT0463.
- H2O + ITP => PPi + 2 H+ + IMP in the cytosol. Inosine 5'-triphosphate pyrophosphohydrolase (EC 3.6.1.-, 3.6.1.19, 3.6.1.8), encoded by btu:BT0247.
- =>. ATP:ADP phosphatransferase, encoded by btu:BT0463. Closed in the default model.
- ATP + GDP <=> ADP + GTP in the cytosol. Gdp Phosphotransferase (EC 2.7.4.6), encoded by btu:BT0463.
- dIDP + ATP <=> dITP + ADP in the cytosol. Atp:Didp Phosphotransferase (EC 2.7.4.6), encoded by btu:BT0463.
- H2O + dITP => dIMP + PPi + 2 H+ in the cytosol. 2'-Deoxyinosine-5'-triphosphate pyrophosphohydrolase (EC 3.6.1.-, 3.6.1.19), encoded by btu:BT0247.
- PPi => ATP in the cytosol. AMP polynucleotidylexotransferase (EC 2.7.7.19, 2.7.7.48, 2.7.7.6), encoded by btu:BT0502 or btu:BT0388 or stq:Spith_1259 or btu:BT0389.
- PPi => GTP in the cytosol. Gtp:Rna Guanylyltransferase (Dna-Directed) (EC 2.7.7.48, 2.7.7.6), encoded by btu:BT0502 or btu:BT0388 or stq:Spith_1259 or btu:BT0389.
- ATP => cAMP + PPi + H+ in the cytosol. Adenylate Cyclase, Nucleus (EC 4.6.1.1), encoded by bof:FQV39_14950 or sulr:B649_05835 or btu:BT0723 or rbm:TEF_07415 or slr:L21SP2_2607.
- H2O + cAMP => AMP + H+ in the cytosol. Adenosine 3',5'-Phosphate 5'-Nucleotidohydrolase, Nucleus (EC 3.1.4.17, 3.1.4.53), encoded by ccoh:SAMEA4530647_0482.
- GTP => cGMP + PPi + H+ in the cytosol. Guanylate Cyclase, Nucleus (EC 4.6.1.1, 4.6.1.2), encoded by bof:FQV39_14950 or sulr:B649_05835 or btu:BT0723 or rbm:TEF_07415 or slr:L21SP2_2607.
- PPi => dATP in the cytosol. Deoxyadenosine 5'-Triphosphate:Dna Deoxynucleotidyltransferase (Dna-Directed) (EC 2.7.7.7), encoded by ttk:TST_0380 or kbs:EPA93_43445 or btu:BT0455 or btu:BT0461 or btu:BT0438 or btu:BT0579 or cau:Caur_1621 or btu:BT0548 or btu:BT0765.
- PPi => dGTP in the cytosol. Deoxyguanosine 5'-Triphosphate:Dna Deoxynucleotidyltransferase (Dna-Directed) (EC 2.7.7.7), encoded by ttk:TST_0380 or kbs:EPA93_43445 or btu:BT0455 or btu:BT0461 or btu:BT0438 or btu:BT0579 or cau:Caur_1621 or btu:BT0548 or btu:BT0765.
- ATP + APS => AppppA + Sulfate + H+ in the cytosol. APS:ATP adenylyltransferase (EC 2.7.7.53), encoded by apb:SAR116_1362.
- ATP + ADP => Phosphate + H+ + AppppA in the cytosol. ADP:ATP adenylyltransferase (EC 2.7.7.53), encoded by apb:SAR116_1362.
- ATP + AMP + H+ <=> 2 ADP in the cytosol. Adenylokinase (EC 2.7.4.3), encoded by btu:BT0417.
- Phosphate => GDP in the cytosol. Polyribonucleotide:Phosphate Guanylyltransferase (EC 2.7.7.8), encoded by btu:BT0805.
- Phosphate => ADP in the cytosol. Polyribonucleotide:Phosphate Adenylyltransferase (EC 2.7.7.8), encoded by btu:BT0805.
- H2O + ATP => ADP + Phosphate + H+ in the cytosol. 3.6.4.9-RXN (EC 3.6.1.15, 3.6.1.3, 3.6.1.5), encoded by ges:VT84_08615.
- XTP + H2O => PPi + 2 H+ + XMP in the cytosol. XTP pyrophosphohydrolase (EC 3.6.1.-, 3.6.1.19, 3.6.1.66), encoded by btu:BT0247.
- H2O + GTP => PPi + 2 H+ + GMP in the cytosol. GTP diphosphohydrolase (diphosphate-forming) (EC 3.6.1.19, 3.6.1.8), encoded by btu:BT0247.
- ADP + 2 H+ + Carbamoylphosphate => ATP + CO2 + NH3 in the cytosol. ATP:carbamate phosphotransferase (EC 2.7.2.2), encoded by btu:BT0843A.
- H2O + H+ + Adenine <=> NH3 + HYXN in the cytosol. Adenine aminohydrolase (EC 3.5.4.2), encoded by btu:BT0_B07.
- HYXN + PRPP => IMP + PPi + H+ in the cytosol. Hypoxanthine Phosphoribosyltransferase (EC 2.4.2.8), encoded by geo:Geob_1621 or btu:BT0421A.
- Deoxyadenosine + ATP <=> ADP + H+ + dAMP in the cytosol. ATP:deoxyadenosine 5'-phosphotransferase (EC 2.7.1.76), encoded by bpak:X966_01185.
- Adenosine + ATP => ADP + AMP + H+ in the cytosol. ADENOSINE-KINASE-RXN (EC 2.7.1.20, 2.7.1.74), encoded by bpak:X966_01185.